A KEGG organism pathway
Organism: Jeongeupia wiesaeckerbachi (Prokaryotes > Bacteria > Betaproteobacteria > Jeongeupia)
Genes are placed on KEGG's reference pathway by orthology. The organism may not use every step.
Only part of this genome's gene assignments is listed here.

Reaction sequence 1 (genes listed for only part of it):
(1) UDP <=> dUDP. Reaction R02018.
(2) dUDP <=> dUTP. ATP + dUDP <=> ADP + dUTP (R02331, EC 2.7.4.6). Catalysed by nucleoside-diphosphate kinase: ndk (R0382_003343).
(3) dUTP => dUMP. dUTP + H2O <=> dUMP + Diphosphate (R02100, EC 3.6.1.23). Catalysed by dUTP diphosphatase: dut (R0382_003198).
(4) dUMP => dTMP. Reaction R02101 or R06613.
(5) dTMP => dTDP. ATP + dTMP <=> ADP + dTDP (R02094, EC 2.7.4.9). Catalysed by dTMP kinase: tmk (R0382_002221).
(6) dTDP <=> dTTP. ATP + dTDP <=> ADP + dTTP (R02093, EC 2.7.4.6). Catalysed by nucleoside-diphosphate kinase: ndk.

Reaction sequence 2 (genes listed for only part of it):
(1) IMP => N6-(1,2-Dicarboxyethyl)-AMP. Reaction R01135.
(2) N6-(1,2-Dicarboxyethyl)-AMP => AMP. N6-(1,2-Dicarboxyethyl)-AMP <=> Fumarate + AMP (R01083, EC 4.3.2.2). Catalysed by adenylosuccinate lyase: purB (R0382_000408).
(3) AMP <=> ADP. ATP + AMP <=> 2 ADP (R00127, EC 2.7.4.3). Catalysed by adenylate kinase: adk (R0382_000399).
(4) ADP <=> ATP. ATP + NDP <=> ADP + Nucleoside triphosphate (R00331, EC 2.7.4.6). Catalysed by nucleoside-diphosphate kinase: ndk.

Reaction sequence 3 (genes listed for only part of it):
(1) ADP => dADP. Reaction R02017.
(2) dADP <=> dATP. ATP + dADP <=> ADP + dATP (R01137, EC 2.7.4.6). Catalysed by nucleoside-diphosphate kinase: ndk.
(3) New starting compound: GDP => dGDP. Reaction R02019.
(4) dGDP <=> dGTP. ATP + dGDP <=> ADP + dGTP (R01857, EC 2.7.4.6). Catalysed by nucleoside-diphosphate kinase: ndk.
(5) New starting compound: CDP => dCDP. Reaction R02024.
(6) dCDP <=> dCTP. ATP + dCDP <=> ADP + dCTP (R02326, EC 2.7.4.6). Catalysed by nucleoside-diphosphate kinase: ndk.
(7) New starting compound: UDP <=> dUDP. Reaction R02018.
(8) dUDP <=> dUTP. Reaction R02331 (ndk), as in step 2 of reaction sequence 1.

Reaction sequence 4 (genes listed for only part of it):
(1) IMP => Xanthosine 5'-phosphate. IMP + NAD+ + H2O <=> Xanthosine 5'-phosphate + NADH + H+ (R01130, EC 1.1.1.205). Catalysed by IMP dehydrogenase: guaB (R0382_003348).
(2) Xanthosine 5'-phosphate => GMP. Reaction R01230 or R01231.
(3) GMP <=> GDP. ATP + GMP <=> ADP + GDP (R00332, EC 2.7.4.8). Catalysed by guanylate kinase: gmk (R0382_001718).
(4) GDP <=> GTP. ATP + GDP <=> ADP + GTP (R00330, EC 2.7.4.6). Catalysed by nucleoside-diphosphate kinase: ndk.

Reaction sequence 5 (genes listed for only part of it):
(1) UMP <=> UDP. ATP + UMP <=> ADP + UDP (R00158, EC 2.7.4.22). Catalysed by uridylate kinase: pyrH (R0382_003044).
(2) UDP <=> UTP. ATP + UDP <=> ADP + UTP (R00156, EC 2.7.4.6). Catalysed by nucleoside-diphosphate kinase: ndk.
(3) UTP => CTP. Reaction R00571 or R00573.
(4) CTP <=> CDP. ATP + CDP <=> ADP + CTP (R00570, EC 2.7.4.6). Catalysed by nucleoside-diphosphate kinase: ndk.

Further reactions:
- IMP => Inosine. IMP + H2O <=> Inosine + Orthophosphate (R01126, EC 3.1.3.5). Catalysed by 5'/3'-nucleotidase: surE (R0382_002937).
- AMP => Adenosine. AMP + H2O <=> Adenosine + Orthophosphate (R00183, EC 3.1.3.5). Catalysed by 5'/3'-nucleotidase: surE.
- GMP => Guanosine. GMP + H2O <=> Guanosine + Orthophosphate (R01227, EC 3.1.3.5). Catalysed by 5'/3'-nucleotidase: surE.
- Adenine => Hypoxanthine. Adenine + H2O <=> Hypoxanthine + Ammonia (R01244, EC 3.5.4.2). Catalysed by adenine deaminase: R0382_001120.
- dGMP => Deoxyguanosine. dGMP + H2O <=> Deoxyguanosine + Orthophosphate (R01968, EC 3.1.3.5). Catalysed by 5'/3'-nucleotidase: surE.
- dGMP <=> dGDP. ATP + dGMP <=> ADP + dGDP (R02090, EC 2.7.4.8). Catalysed by guanylate kinase: gmk.
- Uracil => UMP. UMP + Diphosphate <=> Uracil + 5-Phospho-alpha-D-ribose 1-diphosphate (R00966, EC 2.4.2.9). Catalysed by uracil phosphoribosyltransferase: upp (R0382_002356).
- UMP => Uridine. UMP + H2O <=> Uridine + Orthophosphate (R00963, EC 3.1.3.5). Catalysed by 5'/3'-nucleotidase: surE.
- CMP => Cytidine. CMP + H2O <=> Cytidine + Orthophosphate (R00511, EC 3.1.3.5). Catalysed by 5'/3'-nucleotidase: surE.
- CMP <=> CDP. ATP + CMP <=> ADP + CDP (R00512, EC 2.7.4.25). Catalysed by CMP/dCMP kinase: cmk (R0382_002878).
- dUMP => dUDP. ATP + dUMP <=> ADP + dUDP (R02098, EC 2.7.4.9). Catalysed by dTMP kinase: tmk.
- dUMP => Deoxyuridine. dUMP + H2O <=> Deoxyuridine + Orthophosphate (R02102, EC 3.1.3.5). Catalysed by 5'/3'-nucleotidase: surE.
- dCMP => Deoxycytidine. dCMP + H2O <=> Deoxycytidine + Orthophosphate (R01664, EC 3.1.3.5). Catalysed by 5'/3'-nucleotidase: surE.
- dCMP <=> dCDP. ATP + dCMP <=> ADP + dCDP (R01665, EC 2.7.4.25). Catalysed by CMP/dCMP kinase: cmk.
- dCTP => dUTP. dCTP + H2O <=> dUTP + Ammonia (R02325, EC 3.5.4.13). Catalysed by dCTP deaminase: dcd (R0382_003055).
- dTMP => Thymidine. dTMP + H2O <=> Thymidine + Orthophosphate (R01569, EC 3.1.3.5). Catalysed by 5'/3'-nucleotidase: surE.
- Adenosine <=> AMP. ATP + Adenosine <=> ADP + AMP (R00185, EC 2.7.1.20). Catalysed by adenosine kinase: R0382_000993.
- Xanthosine 5'-phosphate => Xanthosine. Xanthosine 5'-phosphate + H2O <=> Xanthosine + Orthophosphate (R02719, EC 3.1.3.5). Catalysed by 5'/3'-nucleotidase: surE.
- XTP => Xanthosine 5'-phosphate. XTP + H2O <=> Xanthosine 5'-phosphate + Diphosphate (R02720, EC 3.6.1.66). Catalysed by XTP/dITP diphosphohydrolase: rdgB (R0382_001711).
- dIDP <=> dITP. ATP + dIDP <=> ADP + dITP (R03530, EC 2.7.4.6). Catalysed by nucleoside-diphosphate kinase: ndk.
- dITP => 2'-Deoxyinosine 5'-phosphate. dITP + H2O <=> 2'-Deoxyinosine 5'-phosphate + Diphosphate (R03531, EC 3.6.1.66). Catalysed by XTP/dITP diphosphohydrolase: rdgB.
- 2'-Deoxyinosine 5'-phosphate => Deoxyinosine. 2'-Deoxyinosine 5'-phosphate + H2O <=> Deoxyinosine + Orthophosphate (R12958, EC 3.1.3.5). Catalysed by 5'/3'-nucleotidase: surE.
- IDP <=> ITP. ATP + IDP <=> ADP + ITP (R00722, EC 2.7.4.6). Catalysed by nucleoside-diphosphate kinase: ndk.
- dAMP <=> dADP. ATP + dAMP <=> ADP + dADP (R01547, EC 2.7.4.3). Catalysed by adenylate kinase: adk.
- dAMP => Deoxyadenosine. dAMP + H2O <=> Deoxyadenosine + Orthophosphate (R02088, EC 3.1.3.5). Catalysed by 5'/3'-nucleotidase: surE.

This pathway is Nucleotide metabolism - Jeongeupia wiesaeckerbachi.
KEGG pathway jwk01232
Class: Pathway map

Modules complete in this genome:
- Adenine ribonucleotide biosynthesis, IMP => ADP,ATP (M00049)
- Pyrimidine deoxyribonucleotide biosynthesis, UDP => dTTP (M00938)
